beta-Lactam resistance - Bifidobacterium animalis subsp. lactis B420
KEGG pathway blw01501
Organism: Bifidobacterium animalis subsp. lactis B420 (Prokaryotes > Bacteria > Actinomycetota > Bifidobacterium)
Projected from a reference pathway through KEGG orthologs, so not all of it need apply to this organism.
Class: Human Diseases > Drug resistance: antimicrobial

Interactions and regulation (reference wiring, genes placed by orthology):
  beta-Lactam antibiotics inhibits ftsI.
  beta-Lactam antibiotics indirectly activates dppB group (dppB, W7Y_1291 [oppA], W7Y_1146 [oppA], W7Y_1144 [oppC], W7Y_1143 [oppF]).
  dppB group indirectly activates W7Y_1026 [nagZ].

Genes:
  W7Y_1026: Beta-hexosaminidase [K01207; EC 3.2.1.52]
  W7Y_1291: Dipeptide-binding ABC transporter, periplasmic substrate-binding component [K15580]
  W7Y_1146: hypothetical protein [K15580]
  dppB (W7Y_1145): Dipeptide transport system permease protein DppB [K15581]
  W7Y_1144: putative peptide ABC transporter permease protein [K15582]
  W7Y_1143: dipeptide transport ATP-binding protein [K10823, K15583]
  ftsI (W7Y_1208): Cell division protein FtsI [Peptidoglycan synthetase] [K03587; EC 3.4.16.4]
